# De Novo Triacylglycerol Biosynthesis TG(20:0/i-12:0/a-17:0) (SMP0140672)

Organism: Mus musculus
Category: Metabolite Pathway / Metabolic

## Summary
A triglyceride (TG, triacylglycerol, TAG, or triacylglyceride) is an ester derived from glycerol and three fatty acids. Triglycerides are the main constituents of body fat in humans and other animals, as well as vegetable fat. They are also present in the blood to enable the bidirectional transference of adipose fat and blood glucose from the liver, and are a major component of human skin oils. (Wikipedia) De novo biosynthesis of triglycerides is also known as the phosphatidic acid pathway, and it is mainly associated with the liver and adipose tissue. All membrane-localized enzymes are coloured dark green in the image. First, dihydroxyacetone phosphate (or glycerone phosphate) from glycolysis is used by the cytosolic enzyme glycerol-3-phosphate dehydrogenase [NAD(+)] to synthesize sn-glycerol 3-phosphate. Second, the mitochondrial outer membrane enzyme glycerol-3-phosphate acyltransferase esterifies an acyl-group to the sn-1 position of sn-glycerol 3-phosphate to form 1-acyl-sn-glycerol 3-phosphate (lysophosphatidic acid or LPA). The next three steps are localized to the endoplasmic reticulum membrane. The enzyme 1-acyl-sn-glycerol-3-phosphate acyltransferase converts LPA into phosphatidic acid (1,2-diacyl-sn-glycerol 3-phosphate) by esterifying an acyl-group to the sn-2 position of the glycerol backbone. Next, magnesium-dependent phosphatidate phosphatase catalyzes the conversion of phosphatidic acid into diacylglycerol. Last, the enzyme diacylglycerol O-acyltransferase synthesizes triacylglycerol from diacylglycerol and a fatty acyl-CoA.

## Reactions among these elements
1. Dihydroxyacetone phosphate + NADH => Glycerol 3-phosphate + NAD; enzyme: Glycerol-3-phosphate dehydrogenase [NAD(+)], cytoplasmic (Gpd1)
2. Eicosanoyl-CoA + Glycerol 3-phosphate => Coenzyme A + LysoPA(20:0/0:0); enzyme: Glycerol-3-phosphate acyltransferase (Gpam)
3. LysoPA(20:0/0:0) + Isododecanoyl-CoA => Coenzyme A + PA(20:0/i-12:0); enzyme: 1-Acyl-sn-glycerol-3-phosphate acyltransferase (Agpat2)
4. PA(20:0/i-12:0) + Water => DG(20:0/i-12:0/0:0) + Phosphate; enzyme: Phosphatidate phosphatase (Lpin1)
5. DG(20:0/i-12:0/0:0) + Anteisoheptadecanoyl-CoA => TG(20:0/i-12:0/a-17:0) + Coenzyme A; enzyme: Diacylglycerol O-acyltransferase

## Proteins
Glycerol-3-phosphate dehydrogenase [NAD(+)], cytoplasmic (Gpd1, P13707); Glycerol-3-phosphate dehydrogenase [NAD(+)], cytoplasmic (Gpd1, Q5DTS5); Glycerol-3-phosphate acyltransferase; 1-acyl-sn-glycerol-3-phosphate acyltransferase

## Genes in the diagram
Gpam, Agpat1, Lpin1, Dgat1

## Metabolites
Anteisoheptadecanoyl-CoA; Coenzyme A; DG(20:0/i-12:0/0:0); Dihydroxyacetone phosphate; Eicosanoyl-CoA; Glycerol 3-phosphate; Hydrogen Ion; Isododecanoyl-CoA; LysoPA(20:0/0:0); NAD; NADH; PA(20:0/i-12:0); Phosphate; TG(20:0/i-12:0/a-17:0); Water

## References
PMID 3027100, PMID 3755721, PMID 3015943, PMID 1721057, PMID 16682971, PMID 16141072, PMID 9299423, PMID 14656967, PMID 15367102, PMID 11792863, PMID 11138012, PMID 9789033